One subsystem of Alcanivorax-pacificus (paromita98/RECONSTRUCTION-OF-GENOME-SCALE-METABOLIC-MODEL), a genome-scale metabolic model of Isoalcanivorax pacificus: 3 reactions and 3 genes.

- H2O + ATP → Phosphate + H+ + ADP in the cytosol. ATP phosphohydrolase (protein-secreting) (EC 7.1.2.2, 3.6.3.14), encoded by NZ_CP004387_1_4090382_4088841 or NZ_CP004387_1_3966309_3965548.
- H2O [cytosol] + ATP [cytosol] + Mn2+ [extracellular space] → Phosphate [cytosol] + H+ [cytosol] + ADP [cytosol] + Mn2+ [cytosol]. ABC-type manganese permease complex (EC 7.3.2.5, 3.6.3.29, 3.6.3.35), no gene assigned.
- H2O [cytosol] + ATP [cytosol] + Molybdate [extracellular space] → Phosphate [cytosol] + H+ [cytosol] + ADP [cytosol] + Molybdate [cytosol]. ATP phosphohydrolase (molybdate-importing) (EC 3.6.3.29, 3.A.1.8.-), encoded by NZ_CP004387_1_93439_92735.

Genes: NZ_CP004387_1_4090382_4088841, NZ_CP004387_1_3966309_3965548, NZ_CP004387_1_93439_92735

Subsystem: molybdenum cofactor biosynthesis